Path2Models BMID000000140408: Reactions with no subsystem (part 5 of 8)
Organism: Salmonella enterica subsp. enterica serovar Paratyphi B
957 reactions and 667 genes.

- D-fructose 6-phosphate <=> glycerone + D-glyceraldehyde 3-phosphate in the intracellular. RXN0-313 (EC 4.1.2.-), encoded by GCXI-5259. PMID 10592180.
- D-glyceraldehyde 3-phosphate <=> 3-hydroxy-2-oxopropyl phosphate in the intracellular. TRIOSEPISOMERIZATION-RXN (EC 5.3.1.1), encoded by GCXI-5222. PMID 10592180.
- D-ribulose-1-phosphate <=> glycolaldehyde + 3-hydroxy-2-oxopropyl phosphate in the intracellular. DARABALDOL-RXN, no gene assigned. PMID 10592180.
- 7,8-dihydroneopterin <=> glycolaldehyde + 6-hydroxymethyl-7,8-dihydropterin in the intracellular. H2NEOPTERINALDOL-RXN (EC 4.1.2.25), no gene assigned. PMID 10592180.
- sn-glycerol 3-phosphate + Ubiquinone-8 <=> 2,3-dimethoxy-5-methyl-6-[(2E,6E,10E,14E,18E,22E,26E)-3,7,11,15,19,23,27,31-octamethyldotriaconta-2,6,10,14,18,22,26,30-octaen-1-yl]benzene-1,4-diol + 3-hydroxy-2-oxopropyl phosphate in the intracellular. GLYC3PDEHYDROG-RXN (EC 1.1.5.3), encoded by GCXI-876. PMID 10592180.
- 3-hydroxy-2-oxopropyl phosphate + NAD(P)H + H(+) <=> sn-glycerol 3-phosphate + NAD(P)+ in the intracellular. GLYC3PDEHYDROGBIOSYN-RXN (EC 1.1.1.94), no gene assigned. PMID 10592180.
- CDP-diacylglycerol + sn-glycerol 3-phosphate <=> 5'-O-phosphonatocytidine + L-1-phosphatidylglycerol-phosphate + H(+) in the intracellular. PHOSPHAGLYPSYN-RXN (EC 2.7.8.5), encoded by GCXI-1388. PMID 10592180.
- CDP-diacylglycerol + L-1-phosphatidyl-glycerol <=> cardiolipin + 5'-O-phosphonatocytidine + H(+) in the intracellular. RXN-8141, encoded by GCXI-1681. PMID 10592180.
- (KDO)-lipid IVA + CMP-3-deoxy-D-manno-octulosonate <=> H(+) + (KDO)2-lipid IVA + 5'-O-phosphonatocytidine in the intracellular. KDOTRANS2-RXN (EC 2.4.99.13), no gene assigned. PMID 10592180.
- lipid IVa + CMP-3-deoxy-D-manno-octulosonate <=> H(+) + (KDO)-lipid IVA + 5'-O-phosphonatocytidine in the intracellular. KDOTRANS-RXN (EC 2.4.99.12), encoded by GCXI-4790. PMID 10592180.
- cytidine + GTP(3-) <=> H(+) + 5'-O-phosphonatocytidine + guanosine 5'-(trihydrogen diphosphate) in the intracellular. CYTIDINEKIN-RXN (EC 2.7.1.-), no gene assigned. PMID 10592180.
- guanosine 5'-(trihydrogen diphosphate) + thioredoxin dithiol <=> dGDP + thioredoxin disulfide + H2O in the intracellular. GDPREDUCT-RXN (EC 1.17.4.1), no gene assigned. PMID 10592180.
- cytidine 5'-(trihydrogen diphosphate) + thioredoxin dithiol <=> dCDP + thioredoxin disulfide + H2O in the intracellular. CDPREDUCT-RXN (EC 1.17.4.1), no gene assigned. PMID 10592180.
- deoxyribonucleoside diphosphate + thioredoxin disulfide + H2O <=> ribonucleoside diphosphate + thioredoxin dithiol in the intracellular. RIBONUCLEOSIDE-DIP-REDUCTI-RXN (EC 1.17.4.1), encoded by GCXI-884 or GCXI-885 or GCXI-3657 or GCXI-3658. PMID 10592180.
- [protein]-L-methionine + thioredoxin disulfide + H2O <=> protein-L-methionine-(S)-S-oxide + thioredoxin dithiol in the intracellular. RXN-8668 (EC 1.8.4.11), encoded by GCXI-5714. PMID 10592180.
- 3'-O-phosphonato-5'-O-[(sulfonatooxy)phosphinato]adenosine + thioredoxin dithiol <=> adenosine 3',5'-diphosphate + hydrogensulfite(1-) + thioredoxin disulfide + H(+) in the intracellular. 1.8.4.8-RXN, encoded by GCXI-3824. PMID 10592180.
- hydrogen sulfide + oxidized electron acceptor + 3 H2O <=> hydrogensulfite(1-) + reduced electron acceptor in the intracellular. SULFITE-REDUCTASE-RXN (EC 1.8.99.1), encoded by GCXI-559. PMID 10592180.
- 3-sulfino-L-alanine + H2O <=> L-alanine + hydrogensulfite(1-) in the intracellular. RXN0-279 (EC 4.4.1.-), encoded by GCXI-3883. PMID 10592180.
- UDP-N-acetylmuramoyl-L-alanyl-D-glutamyl-meso-2,6-diaminoheptanedioate-D-alanine + H2O <=> L-alanine + UDP-N-acetylmuramoyl-L-alanyl-D-gamma-glutamyl-meso-2,6-diaminoheptanedioate in the intracellular. RXN0-2061, encoded by GCXI-1596. PMID 10592180.
- L-alanine <=> (2R)-2-azaniumylpropanoate in the intracellular. ALARACECAT-RXN (EC 5.1.1.1), encoded by GCXI-1594 or GCXI-5397. PMID 10592180.
- (2R)-2-azaniumylpropanoate + (4-formyl-5-hydroxy-6-methylpyridin-3-yl)methyl phosphate <=> pyruvate + pyridoxamine 5'-phosphate in the intracellular. RXN0-5240, encoded by GCXI-552 or GCXI-1594 or GCXI-5397. PMID 10592180.
- (2S,3R)-3-hydroxybutane-1,2,3-tricarboxylate <=> succinate + pyruvate in the intracellular. METHYLISOCITRATE-LYASE-RXN (EC 4.1.3.30), encoded by GCXI-3400. PMID 10592180.
- N-acetylneuraminate <=> 2-acetamido-2-deoxy-D-mannopyranose + pyruvate in the intracellular. ACNEULY-RXN (EC 4.1.3.3), encoded by GCXI-4331. PMID 10592180.
- 4-amino-4-deoxychorismate <=> H(+) + 4-aminobenzoate + pyruvate in the intracellular. ADCLY-RXN (EC 4.1.3.38), encoded by GCXI-2501. PMID 10592180.
- 4-aminobenzoate + (2-amino-4-hydroxy-7,8-dihydropteridin-6-yl)methyl diphosphate <=> 4-{[(2-amino-4-oxo-3,4,7,8-tetrahydropteridin-6-yl)methyl]amino}benzoate + PPI in the intracellular. H2PTEROATESYNTH-RXN (EC 2.5.1.15), encoded by GCXI-4277. PMID 10592180.
- L-glutamate + 4-{[(2-amino-4-oxo-3,4,7,8-tetrahydropteridin-6-yl)methyl]amino}benzoate + ATP(3-) <=> H(+) + N-(4-{[(2-amino-4-oxo-3,4,7,8-tetrahydropteridin-6-yl)methyl]amino}benzoyl)-L-glutamate + phosphate + adenosine 5'-(trihydrogen diphosphate) in the intracellular. DIHYDROFOLATESYNTH-RXN (EC 6.3.2.12), no gene assigned. PMID 10592180.
- cytidine 5'-(trihydrogen diphosphate) + ATP(3-) <=> CTP + adenosine 5'-(trihydrogen diphosphate) in the intracellular. CDPKIN-RXN (EC 2.7.4.6), no gene assigned. PMID 10592180.
- uridine 5'-(trihydrogen diphosphate) + ATP(3-) <=> UTP + adenosine 5'-(trihydrogen diphosphate) in the intracellular. UDPKIN-RXN (EC 2.7.4.6), no gene assigned. PMID 10592180.
- thiamine phosphate + ATP(3-) + protium(1+) <=> thiamine diphosphate + adenosine 5'-(trihydrogen diphosphate) in the intracellular. THI-P-KIN-RXN (EC 2.7.4.16), encoded by GCXI-3335. PMID 10592180.
- ATP(3-) + long chain polyphosphate <=> adenosine 5'-(trihydrogen diphosphate) + long chain polyphosphate in the intracellular. POLYPHOSPHATE-KINASE-RXN (EC 2.7.4.1), encoded by GCXI-620. PMID 10592180.
- ATP(3-) + dTMP + protium(1+) <=> adenosine 5'-(trihydrogen diphosphate) + thymidine 5'-(trihydrogen diphosphate) in the intracellular. DTMPKI-RXN (EC 2.7.4.9), encoded by GCXI-2499. PMID 10592180.
- 2'-deoxy-5'-O-[(phosphonatooxy)phosphinato]adenosine + ATP(3-) <=> 2'-deoxy-5'-O-[({[(hydroxyphosphinato)oxy]phosphinato}oxy)phosphinato]adenosine + adenosine 5'-(trihydrogen diphosphate) in the intracellular. DADPKIN-RXN (EC 2.7.4.6), no gene assigned. PMID 10592180.
- dCDP + ATP(3-) <=> dCTP(3-) + adenosine 5'-(trihydrogen diphosphate) in the intracellular. DCDPKIN-RXN (EC 2.7.4.6), no gene assigned. PMID 10592180.
- (4-amino-2-methylpyrimidin-5-yl)methyl phosphate + ATP(3-) + protium(1+) <=> (4-amino-2-methylpyrimidin-5-yl)methyl diphosphate + adenosine 5'-(trihydrogen diphosphate) in the intracellular. PYRIMSYN3-RXN (EC 2.7.4.7), encoded by GCXI-1054. PMID 10592180.
- H(+) + 2-(4-methyl-1,3-thiazol-5-yl)ethyl phosphate + (4-amino-2-methylpyrimidin-5-yl)methyl diphosphate <=> thiamine phosphate + PPI in the intracellular. THI-P-SYN-RXN (EC 2.5.1.3), encoded by GCXI-5319. PMID 10592180.
- ATP(3-) + 2'-deoxy-5'-O-phosphonatocytidine + protium(1+) <=> adenosine 5'-(trihydrogen diphosphate) + dCDP in the intracellular. RXN-7913 (EC 2.7.4.14), encoded by GCXI-2711. PMID 10592180.
- dGDP + ATP(3-) <=> 2'-deoxy-5'-O-[({[(hydroxyphosphinato)oxy]phosphinato}oxy)phosphinato]guanosine + adenosine 5'-(trihydrogen diphosphate) in the intracellular. DGDPKIN-RXN (EC 2.7.4.6), no gene assigned. PMID 10592180.
- ATP(3-) + 2'-deoxy-5'-O-phosphonatoguanosine + protium(1+) <=> adenosine 5'-(trihydrogen diphosphate) + dGDP in the intracellular. GMKALT-RXN (EC 2.7.4.12), encoded by GCXI-4807. PMID 10592180.
- protein + ATP(3-) <=> phosphoprotein + adenosine 5'-(trihydrogen diphosphate) in the intracellular. PROTEIN-KINASE-RXN (EC 2.7.11.1), encoded by GCXI-5122. PMID 10592180.
- 5-oxo-L-proline + 2 H2O + ATP(3-) <=> H(+) + L-glutamate + phosphate + adenosine 5'-(trihydrogen diphosphate) in the intracellular. 5-OXOPROLINASE-ATP-HYDROLYSING-RXN (EC 3.5.2.9), no gene assigned. PMID 10592180.
- ATP(3-) + H2O <=> H(+) + adenosine 5'-(trihydrogen diphosphate) + phosphate in the intracellular. RXN-11135 (EC 3.6.4.12), encoded by GCXI-2657. PMID 10592180.
- adenosyl-cobyrate + (R)-1-aminopropan-2-yl phosphate + ATP(3-) <=> H(+) + Adenosyl cobinamide phosphate + adenosine 5'-(trihydrogen diphosphate) + phosphate in the intracellular. RXN-6261 (EC 6.3.1.10), no gene assigned. PMID 10592180.
- N-[4-({[(6S)-2-amino-5-formyl-4-oxo-3,4,5,6,7,8-hexahydropteridin-6-yl]methyl}amino)benzoyl]-L-glutamate + ATP(3-) <=> N-{4-[(6aR)-3-amino-1-oxo-1,2,5,6,6a,7-hexahydro-8H-imidazo[1,5-f]pteridin-10-ium-8-yl]benzoyl}-L-glutamate + adenosine 5'-(trihydrogen diphosphate) + phosphate in the intracellular. 5-FORMYL-THF-CYCLO-LIGASE-RXN (EC 6.3.3.2), no gene assigned. PMID 10592180.
- dioxidocarbon + 7,8-diaminononanoate + ATP(3-) <=> 3 H(+) + 6-(5-methyl-2-oxoimidazolidin-4-yl)hexanoate + phosphate + adenosine 5'-(trihydrogen diphosphate) in the intracellular. DETHIOBIOTIN-SYN-RXN (EC 6.3.3.3), no gene assigned. PMID 10592180.
- ATP(3-) + 2-(formamido)-N(1)-(5-phospho-D-ribosyl)acetamidine <=> H(+) + adenosine 5'-(trihydrogen diphosphate) + phosphate + 5-amino-1-(5-phospho-D-ribosyl)imidazole in the intracellular. AIRS-RXN (EC 6.3.3.1), encoded by GCXI-622. PMID 10592180.
- ATP(3-) + UTP + L-glutamine + H2O <=> 2 H(+) + adenosine 5'-(trihydrogen diphosphate) + phosphate + CTP + L-glutamate in the intracellular. CTPSYN-RXN (EC 6.3.4.2), encoded by GCXI-3835. PMID 10592180.
- 7-carboxy-7-deazaguanine + NH4(+) + ATP(3-) <=> 2-amino-4-oxo-4,7-dihydro-3H-pyrrolo[2,3-d]pyrimidine-5-carbonitrile + adenosine 5'-(trihydrogen diphosphate) + phosphate + H2O + protium(1+) in the intracellular. RXN-12093 (EC 6.3.4.-), no gene assigned. PMID 10592180.
- 5-O-phosphonato-beta-D-ribofuranosylaminium + ATP(3-) + aminoacetic acid <=> H(+) + adenosine 5'-(trihydrogen diphosphate) + phosphate + N(1)-(5-phospho-D-ribosyl)glycinamide in the intracellular. GLYRIBONUCSYN-RXN (EC 6.3.4.13), encoded by GCXI-5331. PMID 10592180.
- ATP(3-) + formate + N-[4-({[(6S)-2-amino-4-oxo-3,4,5,6,7,8-hexahydropteridin-6-yl]methyl}amino)benzoyl]-L-glutamate <=> adenosine 5'-(trihydrogen diphosphate) + phosphate + N-[4-(N-{[(6S)-2-amino-4-oxo-3,4,5,6,7,8-hexahydropteridin-6-yl]methyl}formamido)benzoyl]-L-glutamate in the intracellular. FORMATETHFLIG-RXN (EC 6.3.4.3), no gene assigned. PMID 10592180.
- cysteine + L-glutamate + ATP(3-) <=> H(+) + (2S)-2-azaniumyl-5-{[(1R)-1-carboxylato-2-sulfanylethyl]amino}-5-oxopentanoate + phosphate + adenosine 5'-(trihydrogen diphosphate) in the intracellular. GLUTCYSLIG-RXN (EC 6.3.2.2), encoded by GCXI-3673. PMID 10592180.
- aminoacetic acid + (2S)-2-azaniumyl-5-{[(1R)-1-carboxylato-2-sulfanylethyl]amino}-5-oxopentanoate + ATP(3-) <=> H(+) + glutathione + phosphate + adenosine 5'-(trihydrogen diphosphate) in the intracellular. GLUTATHIONE-SYN-RXN (EC 6.3.2.3), encoded by GCXI-4028. PMID 10592180.
- UDP-N-acetylmuramoyl-L-alanine + D-glutamate + ATP(3-) <=> H(+) + UDP-N-acetylmuramoyl-L-alanyl-D-glutamate + phosphate + adenosine 5'-(trihydrogen diphosphate) in the intracellular. UDP-NACMURALA-GLU-LIG-RXN (EC 6.3.2.9), encoded by GCXI-338. PMID 10592180.
- UDP-N-acetylmuramoyl-L-alanyl-D-gamma-glutamyl-meso-2,6-diaminoheptanedioate + (2R)-2-{[(2R)-2-ammoniopropanoyl]amino}propanoate + ATP(3-) <=> H(+) + UDP-N-acetylmuramoyl-L-alanyl-D-glutamyl-6-carboxy-L-lysyl-D-alanyl-D-alanine + phosphate + adenosine 5'-(trihydrogen diphosphate) in the intracellular. UDP-NACMURALGLDAPAALIG-RXN (EC 6.3.2.10), encoded by GCXI-336. PMID 10592180.
- 2 (2R)-2-azaniumylpropanoate + ATP(3-) <=> H(+) + (2R)-2-{[(2R)-2-ammoniopropanoyl]amino}propanoate + phosphate + adenosine 5'-(trihydrogen diphosphate) in the intracellular. DALADALALIG-RXN (EC 6.3.2.4), encoded by GCXI-342 or GCXI-3383. PMID 10592180.
- UDP-N-acetylmuramoyl-L-alanyl-gamma-D-glutamyl-L-lysine + (2R)-2-{[(2R)-2-ammoniopropanoyl]amino}propanoate + ATP(3-) <=> H(+) + uridine 5'-(3-{2-acetamido-3-O-[(2R,5R,8S,16S)-8-(4-azaniumylbutyl)-2,13-dicarboxylato-5,16-dimethyl-4,7,10,15,18-pentaoxo-3,6,9,14,17-pentaazaicosan-19-yl]-2-deoxy-D-glucopyranosyl} diphosphate) + phosphate + adenosine 5'-(trihydrogen diphosphate) in the intracellular. 6.3.2.10-RXN, encoded by GCXI-336. PMID 10592180.
- L-alanine + uridine 5'-(3-{2-acetylamino-3-O-[(R)-1-carboxylatoethyl]-2-deoxy-D-glucopyranosyl} diphosphate) + ATP(3-) <=> H(+) + UDP-N-acetylmuramoyl-L-alanine + phosphate + adenosine 5'-(trihydrogen diphosphate) in the intracellular. UDP-NACMUR-ALA-LIG-RXN (EC 6.3.2.8), encoded by GCXI-341. PMID 10592180.
- UDP-N-acetylmuramoyl-L-alanyl-D-glutamate + (2R,6S)-2,6-diazaniumylheptanedioate + ATP(3-) <=> H(+) + UDP-N-acetylmuramoyl-L-alanyl-D-gamma-glutamyl-meso-2,6-diaminoheptanedioate + phosphate + adenosine 5'-(trihydrogen diphosphate) in the intracellular. UDP-NACMURALGLDAPLIG-RXN (EC 6.3.2.13), encoded by GCXI-335. PMID 10592180.
- cob(III)yrinic acid + 2 L-glutamine + 2 ATP(3-) + 2 H2O <=> 3 H(+) + cob(II)yrinic acid a,c diamide + 2 L-glutamate + 2 adenosine 5'-(trihydrogen diphosphate) + 2 phosphate in the intracellular. RXN-8769 (EC 6.3.5.11), encoded by GCXI-1247. PMID 10592180.
- 2 ATP(3-) + L-glutamine + hydrogencarbonate(1-) + H2O <=> 2 H(+) + L-glutamate + 2 adenosine 5'-(trihydrogen diphosphate) + phosphate + carbamoyl phosphate in the intracellular. CARBPSYN-RXN (EC 6.3.5.5), encoded by GCXI-261. PMID 10592180.
- hydrogenobyrinate + 2 L-glutamine + 2 ATP(3-) + 2 H2O <=> 2 H(+) + 2 L-glutamate + hydrogenobyrinate a,c-diamide + 2 adenosine 5'-(trihydrogen diphosphate) + 2 phosphate in the intracellular. R341-RXN (EC 6.3.5.9), encoded by GCXI-1247. PMID 10592180.
- ATP(3-) + N(2)-formyl-N(1)-(5-phospho-D-ribosyl)glycinamide + L-glutamine + H2O <=> H(+) + L-glutamate + adenosine 5'-(trihydrogen diphosphate) + phosphate + 2-(formamido)-N(1)-(5-phospho-D-ribosyl)acetamidine in the intracellular. FGAMSYN-RXN (EC 6.3.5.3), encoded by GCXI-538. PMID 10592180.
- Adenosyl cobyrinate a,c diamide + 4 L-glutamine + 4 ATP(3-) + 4 H2O <=> 4 H(+) + 4 L-glutamate + adenosyl-cobyrate + 4 adenosine 5'-(trihydrogen diphosphate) + 4 phosphate in the intracellular. R345-RXN (EC 6.3.5.10), encoded by GCXI-1263. PMID 10592180.
- ATP(3-) + 3'-phosphonatoadenosine 5'-(3-{(3R)-4-[(3-{[2-(acetylsulfanyl)ethyl]amino}-3-oxopropyl)amino]-3-hydroxy-2,2-dimethyl-4-oxobutyl} diphosphate) + hydrogencarbonate(1-) <=> H(+) + 3'-phosphonatoadenosine 5'-{3-[(3R)-4-{[3-({2-[(3-carboxylatoacetyl)sulfanyl]ethyl}amino)-3-oxopropyl]amino}-3-hydroxy-2,2-dimethyl-4-oxobutyl] diphosphate} + phosphate + adenosine 5'-(trihydrogen diphosphate) in the intracellular. ACETYL-COA-CARBOXYLTRANSFER-RXN (EC 6.4.1.2), encoded by GCXI-474. PMID 10592180.
- (2S)-2-hydroxybutanedioate + 3'-phosphonatoadenosine 5'-{3-[(3R)-3-hydroxy-2,2-dimethyl-4-oxo-4-({3-oxo-3-[(2-sulfanylethyl)amino]propyl}amino)butyl] diphosphate} + ATP(3-) <=> phosphate + 3'-phosphonatoadenosine 5'-{3-[(3R)-4-({3-[(2-{[(3S)-3-carboxylato-3-hydroxypropanoyl]sulfanyl}ethyl)amino]-3-oxopropyl}amino)-3-hydroxy-2,2-dimethyl-4-oxobutyl] diphosphate} + adenosine 5'-(trihydrogen diphosphate) in the intracellular. MALATE--COA-LIGASE-RXN (EC 6.2.1.9), no gene assigned. PMID 10592180.
- hydrogenobyrinate a,c-diamide + Co2+ + ATP(3-) + H2O <=> 3 H(+) + cob(II)yrinic acid a,c diamide + adenosine 5'-(trihydrogen diphosphate) + phosphate in the intracellular. R342-RXN (EC 6.6.1.2), no gene assigned. PMID 10592180.
- 2 cob(II)yrinic acid a,c diamide + 1-deoxy-1-(7,8-dimethyl-2,4-dioxo-1,3,4,5-tetrahydrobenzo[g]pteridin-10(2H)-yl)-5-O-phosphonato-D-ribitol <=> 2 cob(I)yrinic acid a,c diamide + 1-deoxy-1-(7,8-dimethyl-2,4-dioxo-2H-benzo[g]pteridin-3-id-10(4H)-yl)-5-O-phosphonato-D-ribitol + H(+) in the intracellular. R343-RXN (EC 1.16.8.1), no gene assigned. PMID 10592180.
- 1-deoxy-1-(7,8-dimethyl-2,4-dioxo-2H-benzo[g]pteridin-3-id-10(4H)-yl)-5-O-phosphonato-D-ribitol + ATP(3-) + H(+) <=> FAD + PPI in the intracellular. FADSYN-RXN (EC 2.7.7.2), no gene assigned. PMID 10592180.
- chorismate + L-glutamine <=> H(+) + anthranilate + L-glutamate + pyruvate in the intracellular. ANTHRANSYN-RXN (EC 4.1.3.27), encoded by GCXI-1698. PMID 10592180.
- L-glutamate + 4-methyl-2-oxopentanoate <=> (2S)-2-azaniumyl-4-methylpentanoate + 2-oxoglutarate in the intracellular. BRANCHED-CHAINAMINOTRANSFERLEU-RXN (EC 2.6.1.42), encoded by GCXI-5015. PMID 10592180.
- butane-1,4-bis(aminium) + 2-oxoglutarate <=> L-glutamate + 4-oxobutan-1-aminium in the intracellular. PUTTRANSAM-RXN (EC 2.6.1.82), no gene assigned. PMID 10592180.
- N(2)-succinyl-L-ornithine + 2-oxoglutarate <=> L-glutamate + N2-succinyl-L-glutamate 5-semialdehyde in the intracellular. SUCCORNTRANSAM-RXN (EC 2.6.1.81), no gene assigned. PMID 10592180.
- L-glutamate + oxaloacetate <=> L-aspartate + 2-oxoglutarate in the intracellular. ASPAMINOTRANS-RXN (EC 2.6.1.1), no gene assigned. PMID 10592180.
- L-aspartate + O2 <=> H(+) + 2-iminobutanedioate + dihydrogen peroxide in the intracellular. L-ASPARTATE-OXID-RXN (EC 1.4.3.16), encoded by GCXI-513. PMID 10592180.
- methanol + dihydrogen peroxide <=> formaldehyde + 2 H2O in the intracellular. methanol:hydrogen-peroxide oxidoreductase (EC 1.11.1.7), encoded by spq:SPAB_02022 or spq:SPAB_05088. PMID 9847135.
- formaldehyde + N-[4-({[(6S)-2-amino-4-oxo-3,4,5,6,7,8-hexahydropteridin-6-yl]methyl}amino)benzoyl]-L-glutamate <=> N-{4-[(6aR)-3-amino-1-oxo-1,2,5,6,6a,7-hexahydroimidazo[1,5-f]pteridin-8(9H)-yl]benzoyl}-L-glutamate + H2O in the intracellular. RXN-2881, no gene assigned. PMID 10592180.
- L-serine + N-[4-({[(6S)-2-amino-4-oxo-3,4,5,6,7,8-hexahydropteridin-6-yl]methyl}amino)benzoyl]-L-glutamate <=> N-{4-[(6aR)-3-amino-1-oxo-1,2,5,6,6a,7-hexahydroimidazo[1,5-f]pteridin-8(9H)-yl]benzoyl}-L-glutamate + aminoacetic acid + H2O in the intracellular. GLYOHMETRANS-RXN (EC 2.1.2.1), encoded by GCXI-552. PMID 10592180.
- glyoxylate + L-serine <=> 3-hydroxy-2-oxopropanoate + aminoacetic acid in the intracellular. SERINE--GLYOXYLATE-AMINOTRANSFERASE-RXN (EC 2.6.1.45), no gene assigned. PMID 10592180.
- L-cysteinylglycine + H2O <=> cysteine + aminoacetic acid in the intracellular. RXN-6622 (EC 3.4.11.2), no gene assigned. PMID 10592180.
- [protein]-L-cysteine + cysteine <=> [protein]-S-sulfanylcysteine + L-alanine in the intracellular. RXN0-308 (EC 2.8.1.7), encoded by GCXI-567. PMID 10592180.
- pyruvate + (2S)-2-azaniumyl-3-methylbutanoate <=> L-alanine + 3-methyl-2-oxobutanoic acid in the intracellular. VALINE-PYRUVATE-AMINOTRANSFER-RXN (EC 2.6.1.66), encoded by GCXI-4722. PMID 10592180.
- pyruvate + hydrogen (2-azaniumylethyl)phosphonate <=> L-alanine + hydrogen (2-oxoethyl)phosphonate in the intracellular. 2.6.1.37-RXN, encoded by GCXI-3323. PMID 10592180.
- ThiI sulfur-carrier protein + cysteine + H(+) <=> ThiI persulfide + L-alanine in the intracellular. RXN-9787 (EC 2.8.1.7), no gene assigned. PMID 10592180.
- L-glutamate + 3-methyl-2-oxobutanoic acid <=> (2S)-2-azaniumyl-3-methylbutanoate + 2-oxoglutarate in the intracellular. BRANCHED-CHAINAMINOTRANSFERVAL-RXN (EC 2.6.1.42), no gene assigned. PMID 10592180.
- butane-1,4-bis(aminium) + 2-oxoglutarate <=> L-glutamate + 1-pyrroline + H2O in the intracellular. 2.6.1.82-RXN, encoded by GCXI-4184. PMID 10592180.
- uridine 5'-[3-(beta-L-threo-pentopyranosyl-4-ulose) diphosphate] + L-glutamate <=> UDP-L-Ara4N + 2-oxoglutarate in the intracellular. RXN0-1863 (EC 2.6.1.87), encoded by GCXI-861. PMID 10592180.
- 2 UDP-L-Ara4N + 3 N-[4-(N-{[(6S)-2-amino-4-oxo-3,4,5,6,7,8-hexahydropteridin-6-yl]methyl}formamido)benzoyl]-L-glutamate + H2O <=> 4 H(+) + 2 uridine 5'-[3-(4-deoxy-4-formamido-beta-L-arabinopyranosyl) diphosphate] + 3 N-[4-({[(6S)-2-amino-4-oxo-3,4,5,6,7,8-hexahydropteridin-6-yl]methyl}amino)benzoyl]-L-glutamate + dioxidocarbon in the intracellular. RXN0-1862 (EC 2.1.2.13), no gene assigned. PMID 10592180.
- 2-iminoacetate + 1-deoxy-D-xylulose 5-phosphate + ThiS-ThiF acyl-disulfide <=> 2-(4-methyl-1,3-thiazol-5-yl)ethyl phosphate + dioxidocarbon + 2 H2O + ThiS sulfur-carrier protein + ThiF protein in the intracellular. THIAZOLSYN2-RXN (EC 2.8.1.-), encoded by GCXI-5316. PMID 10592180.
- (2E,6E,10E,14E,18E,22E,26E)-3,7,11,15,19,23,27,31-octamethyldotriaconta-2,6,10,14,18,22,26,30-octaen-1-yl diphosphate + 1,4-dihydroxy-2-naphthoate + H(+) <=> demethylmenaquinol-8 + PPI + dioxidocarbon in the intracellular. DMK-RXN (EC 2.5.1.74), encoded by GCXI-5234. PMID 10592180.
- 2 H(+) + 5-O-phosphono-alpha-D-ribofuranose 1-(trihydrogen diphosphate) + pyridine-2,3-dicarboxylate <=> dioxidocarbon + PPI + nicotinate mononucleotide in the intracellular. QUINOPRIBOTRANS-RXN (EC 2.4.2.19), encoded by GCXI-359. PMID 10592180.
- 2 H(+) + allantoate + H2O <=> S-ureidoglycine + NH4(+) + dioxidocarbon in the intracellular. ALLANTOATE-DEIMINASE-RXN (EC 3.5.3.9), encoded by GCXI-3208. PMID 10592180.
- 3'-phosphoadenosine 5'-{3-[(3R)-3-hydroxy-2,2-dimethyl-4-oxo-4-{[3-({2-[(hexacosanoyl)sulfanyl]ethyl}amino)-3-oxopropyl]amino}butyl] dihydrogen diphosphate} + dioxidocarbon <=> H(+) + 2-carboxyl-cerotoyl-CoA in the intracellular. RXN1G-4355 (EC 6.4.1.3), no gene assigned. PMID 10592180.
- H2O + 2'-deoxycytidine + protium(1+) <=> DEOXYURIDINE + NH4(+) in the intracellular. CYTIDEAM-RXN (EC 3.5.4.14), no gene assigned. PMID 10592180.
- [tRNAArg2]-adenosine34 + H2O <=> [tRNAArg2]-inosine34 + NH4(+) in the intracellular. RXN0-1081 (EC 3.5.4.-), encoded by GCXI-535. PMID 10592180.
- D-glucosamine-6-phosphate + H2O + protium(1+) <=> NH4(+) + D-fructose 6-phosphate in the intracellular. GLUCOSAMINE-6-P-DEAMIN-RXN (EC 3.5.99.6), encoded by GCXI-3033. PMID 10592180.
- S-ureidoglycine + H2O <=> NH4(+) + (2S)-(carbamoylamino)(hydroxy)acetate in the intracellular. URUR-RXN (EC 3.5.3.-), no gene assigned. PMID 10592180.
- nicotinamide mononucleotide + H2O <=> H(+) + NH4(+) + nicotinate mononucleotide in the intracellular. NMNAMIDOHYDRO-RXN (EC 3.5.1.42), no gene assigned. PMID 10592180.
- nicotinate mononucleotide + 5,6-dimethyl-1H-benzimidazole <=> H(+) + nicotinate + 5,6-dimethyl-1-(5-O-phosphonato-alpha-D-ribofuranosyl)-1H-benzimidazole in the intracellular. DMBPPRIBOSYLTRANS-RXN (EC 2.4.2.21), encoded by GCXI-1266. PMID 10592180.
- H(+) + nicotinate + 5-O-phosphono-alpha-D-ribofuranose 1-(trihydrogen diphosphate) <=> nicotinate mononucleotide + PPI in the intracellular. NICOTINATEPRIBOSYLTRANS-RXN (EC 2.4.2.11), encoded by GCXI-2678. PMID 10592180.
- H(+) + ATP(3-) + nicotinate mononucleotide <=> PPI + deamido-NAD(+) in the intracellular. NICONUCADENYLYLTRAN-RXN (EC 2.7.7.18), encoded by GCXI-3076. PMID 10592180.
- NAD(P)+ + (2S)-(carbamoylamino)(hydroxy)acetate <=> NAD(P)H + (carbamoylamino)(oxo)acetate + H(+) in the intracellular. R165-RXN (EC 1.1.1.154), encoded by GCXI-3207. PMID 10592180.
- phosphate + (carbamoylamino)(oxo)acetate <=> oxamate + carbamoyl phosphate in the intracellular. OXAMATE-CARBAMOYLTRANSFERASE-RXN (EC 2.1.3.5), no gene assigned. PMID 10592180.
- L-canaline + carbamoyl phosphate <=> O-ureidohomoserine + phosphate in the intracellular. RXN-9 (EC 2.1.3.3), encoded by GCXI-5785 or GCXI-5792. PMID 10592180.
- L-ornithine + carbamoyl phosphate <=> H(+) + N(5)-carbamoyl-L-ornithine + phosphate in the intracellular. ORNCARBAMTRANSFER-RXN (EC 2.1.3.3), encoded by GCXI-5785 or GCXI-5792. PMID 10592180.
- L-aspartate + carbamoyl phosphate <=> H(+) + N-carbamoyl-L-aspartic acid + phosphate in the intracellular. ASPCARBTRANS-RXN (EC 2.1.3.2), encoded by GCXI-5779 or GCXI-5780. PMID 10592180.
- H(+) + N-carbamoyl-L-aspartic acid <=> (S)-dihydroorotate + H2O in the intracellular. DIHYDROOROT-RXN (EC 3.5.2.3), encoded by GCXI-2543 or GCXI-5761. PMID 10592180.
- 5,6,7,8-tetrahydropteridine + NAD(P)+ <=> NAD(P)H + 6,7-dihydropteridine + H(+) in the intracellular. 1.5.1.34-RXN, encoded by GCXI-3157. PMID 10592180.
- (S)-1-pyrroline-5-carboxylate + NAD(P)H + 2 H(+) <=> L-proline + NAD(P)+ in the intracellular. PYRROLINECARBREDUCT-RXN (EC 1.5.1.2), encoded by GCXI-3375. PMID 10592180.
- dipeptide with proline at carboxy terminal + H2O <=> L-proline + standard alpha amino acid in the intracellular. 3.4.13.9-RXN, encoded by GCXI-5107. PMID 10592180.
- 4-methylthio-2-oxobutanoate + standard alpha amino acid <=> L-methionine + a 2-oxo acid in the intracellular. R15-RXN (EC 2.6.1.5), no gene assigned. PMID 10592180.
- octanoylated protein lipoyl-domain + 2 [(3S)-3-azaniumyl-3-carboxylatopropyl](5'-deoxyadenosin-5'-yl)(methyl)sulfonium + 2 hydrogen sulfide <=> lipoylated protein lipoyl-domain + 2 5'-deoxyadenosine + 2 L-methionine in the intracellular. RXN0-949 (EC 2.8.1.8), encoded by GCXI-3093. PMID 10592180.
- standard alpha amino acid + glutathione <=> 5-L-glutamyl-L-amino acid + L-cysteinylglycine in the intracellular. RXN-6601 (EC 2.3.2.2), encoded by GCXI-4579. PMID 10592180.
- 5-L-glutamyl-L-amino acid <=> L-2-amino-acid + H(+) + 5-oxo-L-proline in the intracellular. GAMMA-GLUTAMYLCYCLOTRANSFERASE-RXN (EC 2.3.2.4), no gene assigned. PMID 10592180.
- (5-L-glutamyl)-L-peptide + standard alpha amino acid <=> 5-L-glutamyl-L-amino acid + peptide in the intracellular. GAMMA-GLUTAMYLTRANSFERASE-RXN (EC 2.3.2.2), encoded by GCXI-4579. PMID 10592180.
- peptidoglycan + H2O <=> N-acetylmuramate + peptide in the intracellular. 3.5.1.28-RXN, encoded by GCXI-681 or GCXI-3891 or GCXI-5657. PMID 10592180.
- peptide with a leader sequence <=> peptide + leader sequence in the intracellular. 3.4.21.89-RXN, encoded by GCXI-522. PMID 10592180.
- peptide + H2O <=> standard alpha amino acid + peptide in the intracellular. 3.4.11.1-RXN, encoded by GCXI-5801. PMID 10592180.
- aminoacyl dipeptide <=> dipeptide + standard alpha amino acid in the intracellular. 3.4.11.4-RXN, encoded by GCXI-2463. PMID 10592180.
- beta-aspartyl dipeptide + H2O <=> beta-aspartate + standard alpha amino acid in the intracellular. RXN0-3241 (EC 3.4.19.-), encoded by GCXI-5843. PMID 10592180.
- 4-oxobutanoate + NAD(P)+ + H2O <=> NAD(P)H + succinate + 2 H(+) in the intracellular. RXN0-5293 (EC 1.2.1.16), no gene assigned. PMID 10592180.
- L-sorbosonate + NAD(P)H + H(+) <=> L-idonate + NAD(P)+ in the intracellular. RXN-12106 (EC 1.1.1.-), no gene assigned. PMID 10592180.
- NAD(P)+ + L-idonate <=> NAD(P)H + D-xylo-hex-5-ulosonate + H(+) in the intracellular. 1.1.1.264-RXN, encoded by GCXI-5808. PMID 10592180.
- NAD(P)H + 3-hydroxy-2-oxopropanoate <=> NAD(P)+ + (2R)-2,3-dihydroxypropanoate in the intracellular. HYDROXYPYRUVATE-REDUCTASE-RXN (EC 1.1.1.81), no gene assigned. PMID 10592180.
- 2-hydroxy-3-oxopropanoate + NAD(P)H + H(+) <=> (2R)-2,3-dihydroxypropanoate + NAD(P)+ in the intracellular. TSA-REDUCT-RXN (EC 1.1.1.60), encoded by GCXI-4222. PMID 10592180.
- NAD(P)H + D-xylo-hex-5-ulosonate + H(+) <=> NAD(P)+ + D-gluconate in the intracellular. GLUCONATE-5-DEHYDROGENASE-RXN (EC 1.1.1.69), encoded by GCXI-5806. PMID 10592180.
- 6-O-phosphonato-D-gluconate + H2O <=> D-gluconate + phosphate in the intracellular. RXN0-5185 (EC 3.1.3.-), encoded by GCXI-4959. PMID 10592180.
- D-glucono-1,5-lactone + H2O <=> H(+) + D-gluconate in the intracellular. GLUCONOLACT-RXN (EC 3.1.1.17), no gene assigned. PMID 10592180.
- D-threo-hexo-2,5-diulosonate + NAD(P)H + H(+) <=> L-sorbosonate + NAD(P)+ in the intracellular. RXN-12105 (EC 1.1.1.-), no gene assigned. PMID 10592180.
- (2S)-2-ammonio-4-oxobutanoate + NAD(P)H + H(+) <=> L-homoserine + NAD(P)+ in the intracellular. HOMOSERDEHYDROG-RXN (EC 1.1.1.3), no gene assigned. PMID 10592180.
- Quinate + NAD(P)+ <=> 3-Dehydroquinate + NAD(P)H + H(+) in the intracellular. RXN-7967 (EC 1.1.1.282), encoded by GCXI-2150. PMID 10592180.
- (4S,5R)-4,5-dihydroxy-3-oxocyclohex-1-ene-1-carboxylate + NAD(P)H + H(+) <=> shikimate + NAD(P)+ in the intracellular. RXN-7968 (EC 1.1.1.282), encoded by GCXI-2150. PMID 10592180.
- (2E)-4-hydroxy-3-methylbut-2-en-1-yl trihydrogen diphosphate + NAD(P)H + H(+) <=> 3-methylbut-2-en-1-yl diphosphate + NAD(P)+ + H2O in the intracellular. RXN0-884 (EC 1.17.1.2), encoded by GCXI-237. PMID 10592180.
- isopentenyl diphosphate <=> 3-methylbut-2-en-1-yl diphosphate in the intracellular. IPPISOM-RXN (EC 5.3.3.2), encoded by GCXI-3954. PMID 10592180.
- 3-methylbut-2-en-1-yl diphosphate + isopentenyl diphosphate <=> (2E)-3,7-dimethylocta-2,6-dien-1-yl trihydrogen diphosphate + PPI in the intracellular. GPPSYN-RXN (EC 2.5.1.1), no gene assigned. PMID 10592180.